nitrate reduction X (dissimilatory, periplasmic) in an organism or community that the file does not name
Subsystem of ecoli_k12 (kshitijtandon/fisabio-gapseq-workshop), a genome-scale metabolic model of an organism or community that the file does not name. It holds 9 reactions and 6 genes.

reaction | equation | compartment | EC | gene rule | PMID
rxn05739_c0: glycerol-3-phosphate dehydrogenase (menaquinone 7) | Glycerol-3-phosphate + Menaquinone 7 -> Glycerone-phosphate + mql7 | cytosol | 1.1.5.3 | NP_416744.1 and NP_416745.1 and NP_416746.1 and NP_417884.1 | -
rxn05895_c0: ferrocytochrome-b:nitrate oxidoreductase | Nitrate + 2 Ferrocytochrome b -> H2O + Nitrite + 2 Ferricytochrome b | cytosol | 1.9.6.1 | NP_416707.4 and NP_416710.1 | -
rxn08556_c0: sn-glycerol 3-phosphate:ubiquinone-8 oxidoreductase | Glycerol-3-phosphate + Ubiquinone-8 -> Glycerone-phosphate + Ubiquinol-8 | cytosol | 1.1.5.3 | NP_416744.1 and NP_416745.1 and NP_416746.1 and NP_417884.1 | -
rxn08557_c0: glycerol-3-phosphate dehydrogenase (menaquinone-8) | Glycerol-3-phosphate + Menaquinone 8 -> Glycerone-phosphate + Menaquinol 8 | cytosol | 1.1.5.3 | NP_416744.1 and NP_416745.1 and NP_416746.1 and NP_417884.1 | -
rxn08558_c0: anaerobic glycerol-3-phosphate dehydrogenase | Glycerol-3-phosphate + 2-Demethylmenaquinone 8 -> Glycerone-phosphate + 2-Demethylmenaquinol 8 | cytosol | 1.1.5.3 | NP_416744.1 and NP_416745.1 and NP_416746.1 and NP_417884.1 | -
rxn11973_c0: Ferrocytochrome:nitrate oxidoreductase | 2 H+ + Nitrate + 2 Ferrocytochrome -> H2O + Nitrite + 2 Ferricytochrome | cytosol | 1.9.6.1 | NP_416707.4 and NP_416710.1 | -
rxn13709_c0: glycerol-3-phosphate dehydrogenase (methylmenaquinone 7) | Glycerol-3-phosphate + methylmenaquinone 7 -> Glycerone-phosphate + methymenaquinol 7 | cytosol | 1.1.5.3 | NP_416744.1 and NP_416745.1 and NP_416746.1 and NP_417884.1 | -
rxn14017_c0: sn-glycerol 3-phosphate:ubiquinone oxidoreductase | Glycerol-3-phosphate + Q -> Glycerone-phosphate + QH2 | cytosol | 1.1.5.3 | NP_416744.1 and NP_416745.1 and NP_416746.1 and NP_417884.1 | -
rxn14229_c0: sn-glycerol 3-phosphate:quinone oxidoreductase | Glycerol-3-phosphate + Chinone -> Glycerone-phosphate + Quinol | cytosol | 1.1.5.3 | NP_416744.1 and NP_416745.1 and NP_416746.1 and NP_417884.1 | -